Arginine and proline metabolism in Escherichia coli KTE29
Subsystem of AGORA2 Escherichia coli KTE29, a genome-scale metabolic model of Escherichia coli KTE29, version 2.01. It holds 44 reactions and 64 genes.

1. 1-Pyrroline-4-hydroxy-2-carboxylate aminohydrolase (decyclizing), EC 3.5.4.22
   1-Pyrroline-4-hydroxy-2-carboxylate + H2O + H+ <=> 2,5-Dioxopentanoate + Ammonium  (cytosol)
   Genes: WEQ_RS20510
   MetaNetX MNXR93752

2. 5-deoxyadenosine nuclosidase
   5-Deoxyadenosine + H2O => 5-deoxyribose + Adenine  (cytosol)

3. Trans-aconitate methyltransferase, EC 2.1.1.144
   trans-Aconitate + S-Adenosyl-L-methionine => E-3-carboxy-2-pentenedioate 6-methyl ester + S-Adenosyl-L-homocysteine  (cytosol)
   Genes: WEQ_RS15260 or WP_001583527.1
   MetaNetX MNXR441

4. S-Adenosyl-L-methionine:[myelin-basic-protein]-arginine N-omega methyltransferase
   S-Adenosyl-L-methionine + [Myeline basic protein] L-arginine <=> S-Adenosyl-L-homocysteine + H+ + [Myeline basic protein] N(omega)-methyl-L-arginine  (cytosol)
   Genes: WP_000096010.1

5. acetylornithine transaminase, EC 2.6.1.11
   N(2)-acetyl-L-ornithine + 2-Oxoglutarate <=> 2-acetamido-5-oxopentanoate + L-glutamate  (cytosol)
   Genes: 1169348.3.3907_7.peg
   MetaNetX MNXR30610

6. glutamate 5-kinase, EC 2.7.2.11
   ATP + L-glutamate => ADP + L-Glutamate 5-phosphate  (cytosol)
   Genes: 1169348.3.108.peg
   MetaNetX MNXR32778

7. Glutamate-5-semialdehyde dehydrogenase, reversible, EC 1.2.1.41
   L-Glutamate 5-phosphate + H+ + NADPH <=> L-Glutamate 5-semialdehyde + NADP+ + phosphate  (cytosol)
   Genes: 1169348.3.109.peg
   MetaNetX MNXR2454

8. ornithine transacetylase, EC 2.3.1.35
   N(2)-acetyl-L-ornithine + L-glutamate <=> N-acetyl-L-glutamate(2-) + Ornithine  (cytosol)
   Genes: 1169348.3.3906_17.peg
   MetaNetX MNXR32051

9. acetylglutamate kinase, EC 2.7.2.8
   N-acetyl-L-glutamate(2-) + ATP => N-acetyl-L-gamma-glutamyl phosphate(3-) + ADP  (cytosol)
   Genes: (WP_001295507.1 or WEQ_RS03060) or (WEQ_RS03060 or WP_001295507.1)
   MetaNetX MNXR382

10. L-Arginine:glycine amidinotransferase
   4-Aminobutanoate + L-arginine <=> 4-Guanidinobutanoate + Ornithine  (cytosol)
   Genes: WEQ_RS00930 or WEQ_RS03120 or WEQ_RS18630 or WEQ_RS10535

11. 4-Guanidinobutanoate amidinohydrolase
   4-Guanidinobutanoate + H2O <=> 4-Aminobutanoate + Urea  (cytosol)
   Genes: WEQ_RS20845 or WP_001295686.1

12. Adenosylmethionine Decarboxylase, EC 4.1.1.50
   S-Adenosyl-L-methionine + H+ => S-Adenosylmethioninamine + CO2  (cytosol)
   Genes: WEQ_RS00405
   Rhea 15984; KEGG R00178; MetaNetX MNXR95455

13. allophanate hydrolase, EC 3.5.1.54
   Allophanate + H2O + 3 H+ => 2 CO2 + 2 Ammonium  (cytosol)
   Genes: WEQ_RS19170 and WEQ_RS19175
   MetaNetX MNXR81667

14. amidase, EC 3.5.1.4
   4-Guanidinobutanamide + H2O => 4-Guanidinobutanoate + Ammonium  (cytosol)
   Genes: WEQ_RS21675
   MetaNetX MNXR81677

15. amidase, EC 3.5.1.4
   H2O + 2-Phenylacetamide => Ammonium + phenylacetate  (cytosol)
   Genes: WEQ_RS21675
   MetaNetX MNXR81678

16. amidase, EC 3.5.1.4
   Acetamide + H2O => Acetate + Ammonium  (cytosol)
   Genes: WEQ_RS21675
   MetaNetX MNXR81680

17. amidase, EC 3.5.1.4
   Acrylamide + H2O => acrylate + Ammonium  (cytosol)
   Genes: WEQ_RS21675
   MetaNetX MNXR81681

18. arginine decarboxylase, EC 4.1.1.19
   L-arginine + H+ => agmatinium(2+) + CO2  (cytosol)
   Genes: WEQ_RS02275 or WEQ_RS08110 or (WP_001295380.1 or WP_000978649.1)
   MetaNetX MNXR778

19. agmatinase, EC 3.5.3.11
   agmatinium(2+) + H2O => Putrescine + Urea  (cytosol)
   Genes: WEQ_RS08120 or WP_001583900.1
   MetaNetX MNXR558

20. Spermidine:putrescine 4-aminobutyltransferase
   Putrescine + Spermidine <=> trimethylenediaminium + Homospermidine  (cytosol)
   Genes: WP_001297633.1 or WEQ_RS03155

21. Putrescine:putrescine 4-aminobutyltransferase (ammonia-forming)
   2 Putrescine <=> Homospermidine + Ammonium  (cytosol)
   Genes: WEQ_RS03155 or WP_001297633.1

22. Putrescine Transaminase, EC 2.6.1.29
   2-Oxoglutarate + Putrescine => 4-Aminobutanal + L-glutamate  (cytosol)
   Genes: WEQ_RS07405 or WP_001297164.1
   MetaNetX MNXR32288

23. Arginine racemase
   L-arginine <=> D-arginine  (cytosol)
   Genes: WEQ_RS03640 or WEQ_RS11005

24. Arginine succinyltransferase, EC 2.3.1.109
   L-arginine + Succinyl-CoA => CoA + H+ + N2-Succinyl-L-arginine  (cytosol)
   Genes: WEQ_RS14000 or WP_000989414.1
   MetaNetX MNXR879

25. Succinylarginine dihydrolase, EC 2.6.1.69
   2 H2O + 2 H+ + N2-Succinyl-L-arginine => CO2 + 2 Ammonium + N2-Succinyl-L-ornithine  (cytosol)
   Genes: WP_000995007.1 or WEQ_RS14010
   MetaNetX MNXR84149

26. Succinylornithine transaminase, EC 2.6.1.81
   2-Oxoglutarate + N2-Succinyl-L-ornithine => L-glutamate + N2-Succinyl-L-glutamate 5-semialdehyde  (cytosol)
   Genes: WEQ_RS13995
   MetaNetX MNXR32423

27. Succinylglutamic semialdehyde dehydrogenase, EC 1.2.1.71
   H2O + NAD+ + N2-Succinyl-L-glutamate 5-semialdehyde => 2 H+ + NADH + N2-Succinyl-L-glutamate  (cytosol)
   Genes: WEQ_RS14005
   MetaNetX MNXR4831

28. Succinylglutamate desuccinylase, EC 3.5.1.96
   H2O + N2-Succinyl-L-glutamate => L-glutamate + Succinate  (cytosol)
   Genes: (WP_000368506.1 or WEQ_RS14015) or (WEQ_RS14015 or WP_000368506.1)
   MetaNetX MNXR32394

29. Carbamate kinase
   ATP + CO2 + Ammonium => ADP + Carbamoyl phosphate + 2 H+  (cytosol)
   Genes: WEQ_RS19970 or WP_000855355.1 or WEQ_RS20905 or WP_000661649.1

30. N-acetylornithine carbamoyltransferase, EC 2.1.3.9
   N(2)-acetyl-L-ornithine + Carbamoyl phosphate => N-Acetyl-L-citrulline + phosphate  (cytosol)
   Genes: WEQ_RS08130 or WEQ_RS10530 or WP_000098614.1 or WP_001583756.1
   MetaNetX MNXR8742

31. Creatinine iminohydrolase
   creatinine + H2O + H+ <=> N-Methylhydantoin + Ammonium  (cytosol)
   Genes: WEQ_RS16305 or WP_001176295.1

32. L-Erythro-4-Hydroxyglutamate:2-Oxoglutarate Aminotransferase, EC 2.6.1.1
   2-Oxoglutarate + erythro-4-hydroxy-L-glutamate(1-) => 4-hydroxy-2-oxoglutarate(2-) + L-glutamate  (cytosol)
   Genes: WEQ_RS17895 or WP_000462687.1
   MetaNetX MNXR33771

33. 2-dehydro-3-deoxy-phosphogluconate aldolase, EC 4.1.2.14
   4-hydroxy-2-oxoglutarate(2-) <=> glyoxylate + Pyruvate  (cytosol)
   Genes: (WEQ_RS13515 and WEQ_RS13515) or WEQ_RS13515
   MetaNetX MNXR1487

34. gamma-glutamyl-gamma aminobutyric acid dehydrogenase, EC 1.2.1.-
   gamma-glutamyl-gamma-butyraldehyde + H2O + NADP+ <=> gamma-glutamyl-gamma aminobutyric acid + 2 H+ + NADPH  (cytosol)
   Genes: WEQ_RS16185 or (WP_001289162.1 or WEQ_RS05740 or WP_000799956.1)
   MetaNetX MNXR2598

35. Gamma-glutamyl-gamma aminobutyric acid dehydrogenase, NAD, EC 1.2.1.-
   gamma-glutamyl-gamma-butyraldehyde + H2O + NAD+ <=> gamma-glutamyl-gamma aminobutyric acid + 2 H+ + NADH  (cytosol)
   Genes: WEQ_RS16185 or (WP_001289162.1 or WEQ_RS05740 or WP_000799956.1)
   MetaNetX MNXR85589

36. methylthioadenosine nucleosidase, EC 3.2.2.16
   5-Methylthioadenosine + H2O => 5-Methylthio-D-ribose + Adenine  (cytosol)
   Genes: WEQ_RS00210 and WEQ_RS00210
   MetaNetX MNXR3638

37. L-ProlineNADP+ 5-oxidoreductase, EC 1.5.1.2
   NADP+ + L-proline <=> 1-Pyrroline-5-carboxylate + 2 H+ + NADPH  (cytosol)
   Genes: WP_001295331.1 or WEQ_RS20640
   MetaNetX MNXR7299

38. L-ProlineNAD+ 5-Oxidoreductase, EC 1.5.1.2, 1.5.99.8
   NAD+ + L-proline => 1-Pyrroline-5-carboxylate + 2 H+ + NADH  (cytosol)
   Genes: WP_001295331.1 or WEQ_RS20640
   Rhea 14108; KEGG R01248; MetaNetX MNXR102303

39. Proline Dehydrogenase, EC 1.5.-.-, 1.5.99.8
   FAD + L-proline => 1-Pyrroline-5-carboxylate + FADH2 + H+  (cytosol)
   Genes: WEQ_RS17470
   KEGG R10507; MetaNetX MNXR103187

40. Proline dehydrogenase (trans-4-Hydroxy-L-proline), EC 1.5.99.8
   trans-4-hydroxy-L-proline + FAD <=> L-1-Pyrroline-3-hydroxy-5-carboxylate + FADH2 + H+  (cytosol)
   Genes: WEQ_RS17470
   MetaNetX MNXR85051

41. Glutathionylspermidine amidase, EC 3.5.1.78
   Glutathionylspermidine + H2O => Reduced glutathione + Spermidine  (cytosol)
   Genes: WEQ_RS07780
   MetaNetX MNXR2822

42. Glutathionylspermidine synthetase, EC 6.3.1.8
   ATP + Reduced glutathione + Spermidine => ADP + Glutathionylspermidine + H+ + phosphate  (cytosol)
   Genes: WEQ_RS07780
   MetaNetX MNXR2823

43. Spermidine acetyltransferase, EC 2.3.1.57
   Acetyl-CoA + Spermidine => N(1)-acetylspermidinium(2+) + CoA + H+  (cytosol)
   Genes: WEQ_RS14815 or WP_001138581.1
   MetaNetX MNXR104491

44. Spermidine acetyltransferase (N8), EC 2.3.1.57, 2.6.1.29
   Acetyl-CoA + Spermidine => CoA + H+ + N(8)-acetylspermidinium(2+)  (cytosol)
   Genes: WEQ_RS14815 or WP_001138581.1
   MetaNetX MNXR104492

Genes: WEQ_RS20510, WEQ_RS20845, WP_001295686.1, WP_001295507.1, WEQ_RS03060, WEQ_RS08130, WEQ_RS10530, WP_000098614.1, WP_001583756.1, WEQ_RS15260, WP_001583527.1, 1169348.3.3907_7.peg, WEQ_RS00405, WEQ_RS08120, WP_001583900.1, WEQ_RS19170, WEQ_RS19175, WEQ_RS21675, WEQ_RS00930, WEQ_RS03120, WEQ_RS18630, WEQ_RS10535, WEQ_RS02275, WEQ_RS08110, WP_001295380.1, WP_000978649.1, WEQ_RS03640, WEQ_RS11005, WEQ_RS14000, WP_000989414.1, WEQ_RS19970, WP_000855355.1, WEQ_RS20905, WP_000661649.1, WEQ_RS16305, WP_001176295.1, WEQ_RS13515, WEQ_RS17895, WP_000462687.1, 1169348.3.109.peg, WEQ_RS16185, WP_001289162.1, WEQ_RS05740, WP_000799956.1, 1169348.3.108.peg, WEQ_RS07780, WP_000096010.1, WEQ_RS00210, 1169348.3.3906_17.peg, WP_001295331.1, WEQ_RS20640, WEQ_RS17470, WP_001297633.1, WEQ_RS03155, WEQ_RS07405, WP_001297164.1, WP_000995007.1, WEQ_RS14010, WP_000368506.1, WEQ_RS14015, WEQ_RS14005, WEQ_RS13995, WEQ_RS14815, WP_001138581.1